One subsystem of F3M07_ (sirno/niche_expansion_data), a genome-scale metabolic model of an organism or community that the file does not name: 3 reactions and 2 genes.
The model file names no subsystems; reactions are grouped by the subsystem or pathway that their identifiers have in BiGG, VMH, KEGG or MetaCyc, so a group may be only a fragment of its pathway.

reaction | equation | compartment | EC | gene rule | PMID
BC10 new | 2 H+ [cytosol] + 2 Ferricytochrome c-553 [cytosol] + Menaquinol 6 [cytosol] => 4 H+ [extracellular space] + Menaquinone 6 [cytosol] + 2 Ferrocytochrome c-553 [cytosol] | several | - | SEED_fig_6666666_304735_peg_1638 | -
CYOO HP | 5.98 H+ [cytosol] + O2 [cytosol] + 4 Ferrocytochrome c-553 [cytosol] => 1.99 H2O [cytosol] + 0.005 Superoxide anion [cytosol] + 2 H+ [extracellular space] + 4 Ferricytochrome c-553 [cytosol] | several | - | SEED_fig_6666666_304735_peg_1638 | -
LDH D1 | D-Lactate + Menaquinone 6 => Pyruvate + Menaquinol 6 | cytosol | - | SEED_fig_6666666_304735_peg_3390 | -

Genes: SEED_fig_6666666_304735_peg_1638, SEED_fig_6666666_304735_peg_3390

Subsystem: Respiratory chain